A KEGG organism pathway
Organism: Yersinia pseudotuberculosis IP 32953 (serotype I) (Prokaryotes > Bacteria > Enterobacteria > Yersinia)
Projected from a reference pathway through KEGG orthologs, so not all of it need apply to this organism.

## Genes
- holE (YPTB1658): DNA polymerase III, theta subunit [K02345; EC 2.7.7.7]
- dnaQ (YPTB2964): DNA polymerase III, epsilon chain [K02342; EC 2.7.7.7]
- dnaE (YPTB2988): DNA polymerase III, alpha chain [K02337; EC 2.7.7.7]
- dnaX (YPTB0992): DNA polymerase III, tau and gamma subunits; DNA elongation factor III [K02343; EC 2.7.7.7]
- holB (YPTB2465): DNA polymerase III, delta' subunit [K02341; EC 2.7.7.7]
- holA (YPTB1101): DNA polymerase III, delta subunit [K02340; EC 2.7.7.7]
- holD (YPTB0573): DNA polymerase III, psi subunit [K02344; EC 2.7.7.7]
- holC (YPTB0530): DNA polymerase III, chi subunit [K02339; EC 2.7.7.7]
- dnaN (YPTB3942): DNA polymerase III, beta subunit protein [K02338; EC 2.7.7.7]
- dnaB (YPTB0375): replicative DNA helicase [K02314; EC 5.6.2.3]
- dnaG (YPTB3417): DNA primase [K02316; EC 2.7.7.101]
- ssb (YPTB0380): single-strand binding protein [K03111]
- rnhA (YPTB2965): ribonuclease HI [K03469; EC 3.1.26.4]
- rnhB (YPTB2989): ribonuclease HII [K03470; EC 3.1.26.4]
- polA (YPTB0018): DNA polymerase [K02335; EC 2.7.7.7]
- YPTB0038: putative DNA ligase [K01972; EC 6.5.1.2]
- ligA (YPTB2711): DNA ligase [K01972; EC 6.5.1.2]

Name of this pathway: DNA replication - Yersinia pseudotuberculosis IP 32953 (serotype I)
KEGG pathway yps03030
Class: Genetic Information Processing > Replication and repair
